One subsystem of GCA_900447045.1 (dienerlab/2026_strain_course), a genome-scale metabolic model of an organism or community that the file does not name: 4 reactions and 8 genes.

1. ATP phosphohydrolase (protein-secreting), EC 7.1.2.2
   H2O + ATP => Phosphate + H+ + ADP  (cytosol)
   Genes: UAWH01000005_1_245 or UAWH01000005_1_546 or UAWH01000014_1_1110 or UAWH01000014_1_349 or UAWH01000014_1_737
   KEGG R00086; MetaNetX MNXR96131

2. UTP:ammonia ligase(ADP-forming), EC 6.3.4.2
   NH3 + ATP + UTP => Phosphate + 2 H+ + ADP + CTP  (cytosol)
   Genes: UAWH01000014_1_1201
   KEGG R00571; MetaNetX MNXR96944

3. UTP:L-glutamine amido-ligase (ADP-forming), EC 6.3.4.2
   H2O + ATP + L-Glutamine + UTP => Phosphate + 2 H+ + ADP + L-Glutamate + CTP  (cytosol)
   Genes: UAWH01000014_1_1201
   KEGG R00573; MetaNetX MNXR96945

4. dCDP nucleotidohydrolase, EC 3.6.1.9, 3.6.1.12, 3.6.1.65
   H2O + dCDP => Phosphate + 2 H+ + dCMP  (cytosol)
   Genes: UAWH01000005_1_391 or UAWH01000017_1_21
   KEGG R01667; MetaNetX MNXR101930

Genes: UAWH01000005_1_245, UAWH01000005_1_546, UAWH01000014_1_1110, UAWH01000014_1_349, UAWH01000014_1_737, UAWH01000014_1_1201, UAWH01000005_1_391, UAWH01000017_1_21

Subsystem: UTP and CTP dephosphorylation I